PRPP Biosynthesis (SMP0448568)

Organism: Chlamydia trachomatis D/UW-3/CX
Category: Metabolite Pathway / Metabolic
Propagated by homology from SMP0000926

Summary:
The biosynthesis of phosphoribosyl pyrophosphate begins as a product of the pentose phosphate and D-ribose 5-phosphate interaction. When catalyzed with a phosphopentomutase, the product is a ribose 1-phosphate. Ribose 1-phosphate can interact spontaneously with ATP resulting in a release of hydrogen ion, ADP and a ribose 1,5-biphosphate. Ribose 1,5-biphosphate is then phosphorylated through a ribose 1,5-bisphosphokinase resulting in the release of ADP and phosphoribosyl pyrophosphate. Phosphoribosyl pyrophosphate will then participate in the purine nucleotides de novo biosynthesis pathway. Alternatively pentose phosphate and D-ribose 5-phosphate's interaction can be phosphorylated through an ATP driven ribose-phosphate diphosphokinase resulting in a release of a hydrogen ion, an AMP and a phosphoribosyl pyrophosphate which will again participate in the purine nucleotides de novo biosynthesis pathway.